One subsystem of output_orthofinder_from_CFT073 (PaulineGHG/aucomana), a genome-scale metabolic model of an organism or community that the file does not name: 3 reactions and 6 genes.

reaction | equation | compartment | EC | gene rule | PMID
Glycine dehydrogenase (decarboxylating) | glycine + H+ + a [glycine-cleavage complex H protein] N6-[(R)-lipoyl]-L-lysine <-> a [glycine-cleavage complex H protein] N6-aminomethyldihydrolipoyl-L-lysine + CO2 | cytosol | - | (LF82_0820) or (LF82_1636) or (LF82_0819) | -
Aminomethyltransferase | a [glycine-cleavage complex H protein] N6-aminomethyldihydrolipoyl-L-lysine + a tetrahydrofolate <-> a [glycine-cleavage complex H protein] N6-dihydrolipoyl-L-lysine + a 5,10-methylenetetrahydrofolate + ammonium | cytosol | - | (LF82_2338) or (LF82_0822) or (LF82_0819) | -
Glycine cleavage system H protein | a [glycine-cleavage complex H protein] N6-dihydrolipoyl-L-lysine + NAD+ <-> a [glycine-cleavage complex H protein] N6-[(R)-lipoyl]-L-lysine + NADH + H+ | cytosol | - | (LF82_1218) or (LF82_0819) | -

Subsystem: glycine biosynthesis II